Sialic Acid Metabolism in Thermotoga maritima MSB8
Subsystem of Thermotoga_maritima_MSB8_SEED_model (yw595/SEED), a genome-scale metabolic model of Thermotoga maritima MSB8. It holds 4 reactions and 4 genes.

1. Acetyl-CoA:D-glucosamine-1-phosphate N-acetyltransferase, EC 2.3.1.4
   Acetyl-CoA + D-Glucosamine1-phosphate → CoA + H+ + N-Acetyl-D-glucosamine1-phosphate  (cytosol)
   Genes: peg.1613

2. UTP:N-acetyl-alpha-D-glucosamine-1-phosphate uridylyltransferase, EC 2.7.7.23
   UTP + N-Acetyl-D-glucosamine1-phosphate ⇌ PPi + UDP-N-acetylglucosamine  (cytosol)
   Genes: peg.1613

3. UDP-N-acetyl-D-glucosamine 2-epimerase, EC 5.1.3.14
   UDP-N-acetylglucosamine ⇌ UDP-N-acetyl-D-mannosamine  (cytosol)
   Genes: (peg.1024) or (peg.604)

4. D-Glucosamine 1-phosphate 1,6-phosphomutase, EC 5.4.2.2
   D-Glucosamine1-phosphate ⇌ D-Glucosamine phosphate  (cytosol)
   Genes: peg.183

Genes: peg.1613, peg.1024, peg.604, peg.183